A KEGG organism pathway
Organism: Flagellimonas sp. HMM57 (Prokaryotes > Bacteria > Bacteroidota > Flagellimonas)
Genes are placed on KEGG's reference pathway by orthology. The organism may not use every step.

## Reaction sequence 1
1) Pyruvate => (S)-2-Acetolactate. (S)-2-Acetolactate + CO2 <=> 2 Pyruvate (R00226, EC 2.2.1.6). Catalysed by acetolactate synthase I/II/III large subunit: ilvB (LV716_15715); acetolactate synthase I/III small subunit: ilvN (LV716_15725).
2) (S)-2-Acetolactate <=> 3-Hydroxy-3-methyl-2-oxobutanoic acid (R05071, EC 1.1.1.86). Catalysed by ketol-acid reductoisomerase: ilvC (LV716_15730).
3) 3-Hydroxy-3-methyl-2-oxobutanoic acid => (R)-2,3-Dihydroxy-3-methylbutanoate. (R)-2,3-Dihydroxy-3-methylbutanoate + NADP+ <=> 3-Hydroxy-3-methyl-2-oxobutanoic acid + NADPH + H+ (R04440, EC 1.1.1.86). Catalysed by ketol-acid reductoisomerase: ilvC.
* Alternative to steps 2-3: (S)-2-Acetolactate => (R)-2,3-Dihydroxy-3-methylbutanoate. (R)-2,3-Dihydroxy-3-methylbutanoate + NADP+ <=> (S)-2-Acetolactate + NADPH + H+ (R04439, EC 1.1.1.86). Catalysed by ketol-acid reductoisomerase: ilvC.
4) (R)-2,3-Dihydroxy-3-methylbutanoate => 3-Methyl-2-oxobutanoic acid. (R)-2,3-Dihydroxy-3-methylbutanoate <=> 3-Methyl-2-oxobutanoic acid + H2O (R04441, EC 4.2.1.9). Catalysed by dihydroxy-acid dehydratase: ilvD (LV716_15710).
5) 3-Methyl-2-oxobutanoic acid <=> L-Valine. L-Valine + 2-Oxoglutarate <=> 3-Methyl-2-oxobutanoic acid + L-Glutamate (R01214, EC 2.6.1.42). Catalysed by branched-chain amino acid aminotransferase: LV716_12715, LV716_17720.
6) New starting compound: 2-Oxobutanoate => (S)-2-Aceto-2-hydroxybutanoate. Pyruvate + 2-Oxobutanoate <=> (S)-2-Aceto-2-hydroxybutanoate + CO2 (R08648, EC 2.2.1.6). Catalysed by acetolactate synthase I/II/III large subunit: ilvB; acetolactate synthase I/III small subunit: ilvN.
7) (S)-2-Aceto-2-hydroxybutanoate <=> (R)-3-Hydroxy-3-methyl-2-oxopentanoate (R05069, EC 1.1.1.86). Catalysed by ketol-acid reductoisomerase: ilvC.
8) (R)-3-Hydroxy-3-methyl-2-oxopentanoate => (R)-2,3-Dihydroxy-3-methylpentanoate. (R)-2,3-Dihydroxy-3-methylpentanoate + NADP+ <=> (R)-3-Hydroxy-3-methyl-2-oxopentanoate + NADPH + H+ (R05068, EC 1.1.1.86). Catalysed by ketol-acid reductoisomerase: ilvC.
9) (R)-2,3-Dihydroxy-3-methylpentanoate => (S)-3-Methyl-2-oxopentanoic acid. (R)-2,3-Dihydroxy-3-methylpentanoate <=> (S)-3-Methyl-2-oxopentanoic acid + H2O (R05070, EC 4.2.1.9). Catalysed by dihydroxy-acid dehydratase: ilvD.
10) (S)-3-Methyl-2-oxopentanoic acid <=> L-Isoleucine. L-Isoleucine + 2-Oxoglutarate <=> (S)-3-Methyl-2-oxopentanoic acid + L-Glutamate (R02199, EC 2.6.1.42). Catalysed by branched-chain amino acid aminotransferase: LV716_12715, LV716_17720.

## Reaction sequence 2
1) L-Aspartate => 4-Phospho-L-aspartate. ATP + L-Aspartate <=> ADP + 4-Phospho-L-aspartate (R00480, EC 2.7.2.4). Catalysed by aspartate kinase: LV716_05690; bifunctional aspartokinase / homoserine dehydrogenase 1: thrA (LV716_00340), thrA (LV716_03505).
2) 4-Phospho-L-aspartate => L-Aspartate 4-semialdehyde. L-Aspartate 4-semialdehyde + Orthophosphate + NADP+ <=> 4-Phospho-L-aspartate + NADPH + H+ (R02291, EC 1.2.1.11). Catalysed by aspartate-semialdehyde dehydrogenase: LV716_08140.
3) L-Aspartate 4-semialdehyde => (2S,4S)-4-Hydroxy-2,3,4,5-tetrahydrodipicolinate. L-Aspartate 4-semialdehyde + Pyruvate <=> (2S,4S)-4-Hydroxy-2,3,4,5-tetrahydrodipicolinate + H2O (R10147, EC 4.3.3.7). Catalysed by 4-hydroxy-tetrahydrodipicolinate synthase: dapA (LV716_15200).
4) (2S,4S)-4-Hydroxy-2,3,4,5-tetrahydrodipicolinate => 2,3,4,5-Tetrahydrodipicolinate. 2,3,4,5-Tetrahydrodipicolinate + NAD+ + H2O <=> (2S,4S)-4-Hydroxy-2,3,4,5-tetrahydrodipicolinate + NADH + H+ (R04198, EC 1.17.1.8). Catalysed by 4-hydroxy-tetrahydrodipicolinate reductase: dapB (LV716_13610). Alternatively: 2,3,4,5-Tetrahydrodipicolinate + NADP+ + H2O <=> (2S,4S)-4-Hydroxy-2,3,4,5-tetrahydrodipicolinate + NADPH + H+ (R04199, EC 1.17.1.8). Catalysed by 4-hydroxy-tetrahydrodipicolinate reductase: dapB.
5) 2,3,4,5-Tetrahydrodipicolinate => LL-2,6-Diaminoheptanedioate. LL-2,6-Diaminoheptanedioate + 2-Oxoglutarate <=> 2,3,4,5-Tetrahydrodipicolinate + L-Glutamate + H2O (R07613, EC 2.6.1.83). Catalysed by LL-diaminopimelate aminotransferase: LV716_03390.
6) LL-2,6-Diaminoheptanedioate <=> meso-2,6-Diaminoheptanedioate (R02735, EC 5.1.1.7). Catalysed by diaminopimelate epimerase: dapF (LV716_15090).
7) meso-2,6-Diaminoheptanedioate => L-Lysine. meso-2,6-Diaminoheptanedioate <=> L-Lysine + CO2 (R00451, EC 4.1.1.20). Catalysed by diaminopimelate decarboxylase: lysA (LV716_13045).

## Reaction sequence 3
1) 5-Phospho-alpha-D-ribose 1-diphosphate => 1-(5-Phospho-D-ribosyl)-ATP. 1-(5-Phospho-D-ribosyl)-ATP + Diphosphate <=> ATP + 5-Phospho-alpha-D-ribose 1-diphosphate (R01071, EC 2.4.2.17). Catalysed by ATP phosphoribosyltransferase: hisG (LV716_16890).
2) 1-(5-Phospho-D-ribosyl)-ATP => Phosphoribosyl-AMP. 1-(5-Phospho-D-ribosyl)-ATP + H2O <=> Phosphoribosyl-AMP + Diphosphate (R04035, EC 3.6.1.31). Catalysed by phosphoribosyl-AMP cyclohydrolase / phosphoribosyl-ATP pyrophosphohydrolase: hisIE (LV716_16845).
3) Phosphoribosyl-AMP => 5-(5-Phospho-D-ribosylaminoformimino)-1-(5-phosphoribosyl)-imidazole-4-carboxamide. Phosphoribosyl-AMP + H2O <=> 5-(5-Phospho-D-ribosylaminoformimino)-1-(5-phosphoribosyl)-imidazole-4-carboxamide (R04037, EC 3.5.4.19). Catalysed by phosphoribosyl-AMP cyclohydrolase / phosphoribosyl-ATP pyrophosphohydrolase: hisIE.
4) 5-(5-Phospho-D-ribosylaminoformimino)-1-(5-phosphoribosyl)-imidazole-4-carboxamide <=> N-(5'-Phospho-D-1'-ribulosylformimino)-5-amino-1-(5''-phospho-D-ribosyl)-4-imidazolecarboxamide (R04640, EC 5.3.1.16). Catalysed by phosphoribosylformimino-5-aminoimidazole carboxamide ribotide isomerase: LV716_16865.
5) N-(5'-Phospho-D-1'-ribulosylformimino)-5-amino-1-(5''-phospho-D-ribosyl)-4-imidazolecarboxamide => D-erythro-1-(Imidazol-4-yl)glycerol 3-phosphate. N-(5'-Phospho-D-1'-ribulosylformimino)-5-amino-1-(5''-phospho-D-ribosyl)-4-imidazolecarboxamide + L-Glutamine <=> D-erythro-1-(Imidazol-4-yl)glycerol 3-phosphate + 1-(5'-Phosphoribosyl)-5-amino-4-imidazolecarboxamide + L-Glutamate (R04558, EC 4.3.2.10). Catalysed by imidazole glycerol-phosphate synthase subunit HisF: hisF (LV716_16850); imidazole glycerol-phosphate synthase subunit HisH: hisH (LV716_16870).
6) D-erythro-1-(Imidazol-4-yl)glycerol 3-phosphate => 3-(Imidazol-4-yl)-2-oxopropyl phosphate. D-erythro-1-(Imidazol-4-yl)glycerol 3-phosphate <=> 3-(Imidazol-4-yl)-2-oxopropyl phosphate + H2O (R03457, EC 4.2.1.19). Catalysed by imidazoleglycerol-phosphate dehydratase / histidinol-phosphatase: hisB (LV716_16875).
7) 3-(Imidazol-4-yl)-2-oxopropyl phosphate => L-Histidinol phosphate. L-Histidinol phosphate + 2-Oxoglutarate <=> 3-(Imidazol-4-yl)-2-oxopropyl phosphate + L-Glutamate (R03243, EC 2.6.1.9). Catalysed by histidinol-phosphate aminotransferase: LV716_04260, LV716_08790, LV716_15670, hisC (LV716_16880).
8) L-Histidinol phosphate => L-Histidinol. L-Histidinol phosphate + H2O <=> L-Histidinol + Orthophosphate (R03013, EC 3.1.3.15). Catalysed by imidazoleglycerol-phosphate dehydratase / histidinol-phosphatase: hisB.
9) L-Histidinol => L-Histidinal. L-Histidinol + NAD+ <=> L-Histidinal + NADH + H+ (R03012, EC 1.1.1.23). Catalysed by histidinol dehydrogenase: hisD (LV716_16885).
10) L-Histidinal => L-Histidine. L-Histidinal + H2O + NAD+ <=> L-Histidine + NADH + H+ (R01163, EC 1.1.1.23). Catalysed by histidinol dehydrogenase: hisD.

## Reaction sequence 4
1) Chorismate => Anthranilate. Chorismate + Ammonia <=> Anthranilate + Pyruvate + H2O (R00985, EC 4.1.3.27). Catalysed by anthranilate synthase component I: LV716_02230; anthranilate synthase component II: LV716_02235. Alternatively: Chorismate + L-Glutamine <=> Anthranilate + Pyruvate + L-Glutamate (R00986, EC 4.1.3.27). Catalysed by anthranilate synthase component I: LV716_02230; anthranilate synthase component II: LV716_02235.
2) Anthranilate => N-(5-Phospho-D-ribosyl)anthranilate. N-(5-Phospho-D-ribosyl)anthranilate + Diphosphate <=> Anthranilate + 5-Phospho-alpha-D-ribose 1-diphosphate (R01073, EC 2.4.2.18). Catalysed by anthranilate phosphoribosyltransferase: trpD (LV716_02240).
3) N-(5-Phospho-D-ribosyl)anthranilate <=> 1-(2-Carboxyphenylamino)-1-deoxy-D-ribulose 5-phosphate (R03509, EC 5.3.1.24). Catalysed by phosphoribosylanthranilate isomerase: LV716_02250.
4) 1-(2-Carboxyphenylamino)-1-deoxy-D-ribulose 5-phosphate => Indoleglycerol phosphate. 1-(2-Carboxyphenylamino)-1-deoxy-D-ribulose 5-phosphate <=> Indoleglycerol phosphate + CO2 + H2O (R03508, EC 4.1.1.48). Catalysed by indole-3-glycerol phosphate synthase: trpC (LV716_02245).
5) Indoleglycerol phosphate => L-Tryptophan. L-Serine + Indoleglycerol phosphate <=> L-Tryptophan + D-Glyceraldehyde 3-phosphate + H2O (R02722, EC 4.2.1.20). Catalysed by tryptophan synthase alpha chain: trpA (LV716_02260); tryptophan synthase beta chain: trpB (LV716_02255).

## Reaction sequence 5
1) Glycerone phosphate <=> D-Glyceraldehyde 3-phosphate. D-Glyceraldehyde 3-phosphate <=> Glycerone phosphate (R01015, EC 5.3.1.1). Catalysed by triosephosphate isomerase (TIM): tpiA (LV716_12470).
2) D-Glyceraldehyde 3-phosphate <=> 3-Phospho-D-glyceroyl phosphate. D-Glyceraldehyde 3-phosphate + Orthophosphate + NAD+ <=> 3-Phospho-D-glyceroyl phosphate + NADH + H+ (R01061, EC 1.2.1.12). Catalysed by glyceraldehyde 3-phosphate dehydrogenase (phosphorylating): gap (LV716_02460), LV716_15080, gap (LV716_18150).
3) 3-Phospho-D-glyceroyl phosphate <=> 3-Phospho-D-glycerate. ATP + 3-Phospho-D-glycerate <=> ADP + 3-Phospho-D-glyceroyl phosphate (R01512, EC 2.7.2.3). Catalysed by phosphoglycerate kinase: LV716_07560.
4) 3-Phospho-D-glycerate <=> 2-Phospho-D-glycerate. 2-Phospho-D-glycerate <=> 3-Phospho-D-glycerate (R01518, EC 5.4.2.12). Catalysed by 2,3-bisphosphoglycerate-independent phosphoglycerate mutase: gpmI (LV716_02730).
5) 2-Phospho-D-glycerate <=> Phosphoenolpyruvate. 2-Phospho-D-glycerate <=> Phosphoenolpyruvate + H2O (R00658, EC 4.2.1.11). Catalysed by enolase 1/2/3: eno (LV716_11945).
6) Phosphoenolpyruvate => Pyruvate. ATP + Pyruvate <=> ADP + Phosphoenolpyruvate (R00200, EC 2.7.1.40). Catalysed by pyruvate kinase: pyk (LV716_08605), LV716_10430, LV716_10950.

## Reaction sequence 6
1) L-Aspartate => 4-Phospho-L-aspartate. Reaction R00480 (LV716_05690, thrA), as in step 1 of reaction sequence 2.
2) 4-Phospho-L-aspartate => L-Aspartate 4-semialdehyde. Reaction R02291 (LV716_08140), as in step 2 of reaction sequence 2.
3) L-Aspartate 4-semialdehyde => L-Homoserine. L-Homoserine + NAD+ <=> L-Aspartate 4-semialdehyde + NADH + H+ (R01773, EC 1.1.1.3). Catalysed by bifunctional aspartokinase / homoserine dehydrogenase 1: thrA. Alternatively: L-Homoserine + NADP+ <=> L-Aspartate 4-semialdehyde + NADPH + H+ (R01775, EC 1.1.1.3). Catalysed by bifunctional aspartokinase / homoserine dehydrogenase 1: thrA.
4) L-Homoserine => O-Phospho-L-homoserine. ATP + L-Homoserine <=> ADP + O-Phospho-L-homoserine (R01771, EC 2.7.1.39). Catalysed by homoserine kinase: LV716_00345.
5) O-Phospho-L-homoserine => L-Threonine. O-Phospho-L-homoserine + H2O <=> L-Threonine + Orthophosphate (R01466, EC 4.2.3.1). Catalysed by threonine synthase: thrC (LV716_00350).

## Reaction sequence 7
1) D-Fructose 6-phosphate + D-Glyceraldehyde 3-phosphate <=> D-Erythrose 4-phosphate + D-Xylulose 5-phosphate (R01067, EC 2.2.1.1). Catalysed by transketolase: LV716_01110, LV716_01115.
2) D-Erythrose 4-phosphate + D-Fructose 6-phosphate <=> Sedoheptulose 7-phosphate + D-Glyceraldehyde 3-phosphate. Sedoheptulose 7-phosphate + D-Glyceraldehyde 3-phosphate <=> D-Erythrose 4-phosphate + D-Fructose 6-phosphate (R08575, EC 2.2.1.2). Catalysed by transaldolase: fsa (LV716_15405).
3) Sedoheptulose 7-phosphate + D-Glyceraldehyde 3-phosphate <=> D-Ribose 5-phosphate + D-Xylulose 5-phosphate (R01641, EC 2.2.1.1). Catalysed by transketolase: LV716_01110, LV716_01115.
4) D-Xylulose 5-phosphate <=> D-Ribulose 5-phosphate. D-Ribulose 5-phosphate <=> D-Xylulose 5-phosphate (R01529, EC 5.1.3.1). Catalysed by ribulose-phosphate 3-epimerase: rpe (LV716_02955).
5) D-Ribulose 5-phosphate <=> D-Ribose 5-phosphate. D-Ribose 5-phosphate <=> D-Ribulose 5-phosphate (R01056, EC 5.3.1.6). Catalysed by ribose 5-phosphate isomerase B: rpiB (LV716_07695).

## Reaction sequence 8
1) Pyruvate => (R)-2-Methylmalate. Acetyl-CoA + Pyruvate + H2O <=> (R)-2-Methylmalate + CoA (R07399, EC 2.3.3.21). Catalysed by (R)-citramalate synthase: LV716_15765.
2) (R)-2-Methylmalate => 2-Methylmaleate. (R)-2-Methylmalate <=> 2-Methylmaleate + H2O (R03896, EC 4.2.1.35). Catalysed by 3-isopropylmalate/(R)-2-methylmalate dehydratase large subunit: leuC (LV716_15775); 3-isopropylmalate/(R)-2-methylmalate dehydratase small subunit: leuD (LV716_15770).
3) 2-Methylmaleate => D-erythro-3-Methylmalate. 2-Methylmaleate + H2O <=> D-erythro-3-Methylmalate (R03898, EC 4.2.1.35). Catalysed by 3-isopropylmalate/(R)-2-methylmalate dehydratase large subunit: leuC; 3-isopropylmalate/(R)-2-methylmalate dehydratase small subunit: leuD.
4) D-erythro-3-Methylmalate => 2-Oxobutanoate. 2-Oxobutanoate + CO2 + NADH + H+ <=> D-erythro-3-Methylmalate + NAD+ (R00994, EC 1.1.1.85). Catalysed by 3-isopropylmalate dehydrogenase: leuB (LV716_15440), leuB (LV716_15760).

## Reaction sequence 9
1) Oxaloacetate + Acetyl-CoA => Citrate. Citrate + CoA <=> Acetyl-CoA + H2O + Oxaloacetate (R00351, EC 2.3.3.1). Catalysed by citrate synthase: LV716_11955.
2) Citrate => Isocitrate. Citrate <=> cis-Aconitate + H2O (R01325, EC 4.2.1.3). Catalysed by aconitate hydratase A / 2-methylisocitrate dehydratase: LV716_01760. Then: Isocitrate <=> cis-Aconitate + H2O (R01900, EC 4.2.1.3). Catalysed by aconitate hydratase A / 2-methylisocitrate dehydratase: LV716_01760. Alternatively: Citrate <=> Isocitrate (R01324, EC 4.2.1.3). Catalysed by aconitate hydratase A / 2-methylisocitrate dehydratase: LV716_01760.
3) Isocitrate => 2-Oxoglutarate. Isocitrate + NADP+ <=> Oxalosuccinate + NADPH + H+ (R01899, EC 1.1.1.42). Catalysed by isocitrate dehydrogenase: LV716_09755, LV716_15050. Then: Oxalosuccinate <=> 2-Oxoglutarate + CO2 (R00268, EC 1.1.1.42). Catalysed by isocitrate dehydrogenase: LV716_09755, LV716_15050. Alternatively: Isocitrate + NADP+ <=> 2-Oxoglutarate + CO2 + NADPH + H+ (R00267, EC 1.1.1.42). Catalysed by isocitrate dehydrogenase: LV716_09755, LV716_15050.

## Reaction sequence 10 (genes listed for only part of it)
1) L-Aspartate => 4-Phospho-L-aspartate. Reaction R00480 (LV716_05690, thrA), as in step 1 of reaction sequence 2.
2) 4-Phospho-L-aspartate => L-Aspartate 4-semialdehyde. Reaction R02291 (LV716_08140), as in step 2 of reaction sequence 2.
3) L-Aspartate 4-semialdehyde => (2S,4S)-4-Hydroxy-2,3,4,5-tetrahydrodipicolinate. Reaction R10147 (dapA), as in step 3 of reaction sequence 2.
4) (2S,4S)-4-Hydroxy-2,3,4,5-tetrahydrodipicolinate => 2,3,4,5-Tetrahydrodipicolinate. Reaction R04198 (dapB), as in step 4 of reaction sequence 2. Alternatively: Reaction R04199 (dapB), as in step 4 of reaction sequence 2.
5) 2,3,4,5-Tetrahydrodipicolinate => N-Succinyl-2-L-amino-6-oxoheptanedioate. Succinyl-CoA + 2,3,4,5-Tetrahydrodipicolinate + H2O <=> CoA + N-Succinyl-2-L-amino-6-oxoheptanedioate (R04365, EC 2.3.1.117). Catalysed by 2,3,4,5-tetrahydropyridine-2,6-dicarboxylate N-succinyltransferase: LV716_13155.
6) N-Succinyl-2-L-amino-6-oxoheptanedioate => N-Succinyl-LL-2,6-diaminoheptanedioate. N-Succinyl-LL-2,6-diaminoheptanedioate + 2-Oxoglutarate <=> N-Succinyl-2-L-amino-6-oxoheptanedioate + L-Glutamate (R04475, EC 2.6.1.17). Catalysed by acetylornithine/N-succinyldiaminopimelate aminotransferase: LV716_10290, LV716_13460.
7) N-Succinyl-LL-2,6-diaminoheptanedioate => LL-2,6-Diaminoheptanedioate. Reaction R02734. No gene is listed for this step.
8) LL-2,6-Diaminoheptanedioate => meso-2,6-Diaminoheptanedioate. Reaction R02735 (dapF), as in step 6 of reaction sequence 2.
9) meso-2,6-Diaminoheptanedioate => L-Lysine. Reaction R00451 (lysA), as in step 7 of reaction sequence 2.

## Reaction sequence 11 (genes listed for only part of it)
1) L-Aspartate => 4-Phospho-L-aspartate. Reaction R00480 (LV716_05690, thrA), as in step 1 of reaction sequence 2.
2) 4-Phospho-L-aspartate => L-Aspartate 4-semialdehyde. Reaction R02291 (LV716_08140), as in step 2 of reaction sequence 2.
3) L-Aspartate 4-semialdehyde => L-Homoserine. Reaction R01773 (thrA), as in step 3 of reaction sequence 6. Alternatively: Reaction R01775 (thrA), as in step 3 of reaction sequence 6.
4) L-Homoserine => O-Succinyl-L-homoserine. Reaction R01777. No gene is listed for this step.
5) O-Succinyl-L-homoserine => L-Cystathionine. Reaction R03260. No gene is listed for this step.
6) From the product of step 3: L-Homoserine => O-Phospho-L-homoserine. Reaction R01771 (LV716_00345), as in step 4 of reaction sequence 6.
7) O-Phospho-L-homoserine => L-Cystathionine. Reaction R13363. No gene is listed for this step.
8) L-Cystathionine => L-Homocysteine. L-Cystathionine + H2O <=> L-Homocysteine + Ammonia + Pyruvate (R01286, EC 4.4.1.13). Catalysed by cysteine-S-conjugate beta-lyase: LV716_09075, LV716_17580.
9) L-Homocysteine => L-Methionine. 5-Methyltetrahydrofolate + L-Homocysteine <=> Tetrahydrofolate + L-Methionine (R00946, EC 2.1.1.13). Catalysed by 5-methyltetrahydrofolate--homocysteine methyltransferase: metH (LV716_03445), LV716_03450.

## Reaction sequence 12 (genes listed for only part of it)
1) L-Glutamate => N-Acetyl-L-glutamate. Reaction R00259. No gene is listed for this step.
2) N-Acetyl-L-glutamate => N-Acetyl-L-glutamate 5-phosphate. ATP + N-Acetyl-L-glutamate <=> ADP + N-Acetyl-L-glutamate 5-phosphate (R02649, EC 2.7.2.8). Catalysed by acetylglutamate kinase: argB (LV716_10280).
3) N-Acetyl-L-glutamate 5-phosphate => N-Acetyl-L-glutamate 5-semialdehyde. N-Acetyl-L-glutamate 5-semialdehyde + Orthophosphate + NADP+ <=> N-Acetyl-L-glutamate 5-phosphate + NADPH + H+ (R03443, EC 1.2.1.38). Catalysed by N-acetyl-gamma-glutamyl-phosphate reductase: argC (LV716_10300).
4) N-Acetyl-L-glutamate 5-semialdehyde => N-Acetylornithine. N-Acetylornithine + 2-Oxoglutarate <=> N-Acetyl-L-glutamate 5-semialdehyde + L-Glutamate (R02283, EC 2.6.1.11). Catalysed by acetylornithine/N-succinyldiaminopimelate aminotransferase: LV716_10290, LV716_13460.
5) N-Acetylornithine + Carbamoyl phosphate => N-Acetyl-L-citrulline. Reaction R07245. No gene is listed for this step.
6) N-Acetyl-L-citrulline => L-Citrulline. N-Acetyl-L-citrulline + H2O <=> Acetate + L-Citrulline (R09107, EC 3.5.1.16). Catalysed by acetylornithine deacetylase: LV716_10275.
7) L-Citrulline + L-Aspartate => N-(L-Arginino)succinate. ATP + L-Citrulline + L-Aspartate <=> AMP + Diphosphate + N-(L-Arginino)succinate (R01954, EC 6.3.4.5). Catalysed by argininosuccinate synthase: argG (LV716_10305).
8) N-(L-Arginino)succinate => L-Arginine + Fumarate. N-(L-Arginino)succinate <=> Fumarate + L-Arginine (R01086, EC 4.3.2.1). Catalysed by argininosuccinate lyase: argH (LV716_10265).

## Reaction sequence 13 (genes listed for only part of it)
1) Phosphoenolpyruvate + D-Erythrose 4-phosphate => 2-Dehydro-3-deoxy-D-arabino-heptonate 7-phosphate. Reaction R01826. No gene is listed for this step.
2) 2-Dehydro-3-deoxy-D-arabino-heptonate 7-phosphate => 3-Dehydroquinate. 2-Dehydro-3-deoxy-D-arabino-heptonate 7-phosphate <=> 3-Dehydroquinate + Orthophosphate (R03083, EC 4.2.3.4). Catalysed by 3-dehydroquinate synthase: aroB (LV716_16975).
3) 3-Dehydroquinate => 3-Dehydroshikimate. 3-Dehydroquinate <=> 3-Dehydroshikimate + H2O (R03084, EC 4.2.1.10). Catalysed by 3-dehydroquinate dehydratase II: aroQ (LV716_00705).
4) 3-Dehydroshikimate => Shikimate. Reaction R02413. No gene is listed for this step.
5) Shikimate => Shikimate 3-phosphate. ATP + Shikimate <=> ADP + Shikimate 3-phosphate (R02412, EC 2.7.1.71). Catalysed by shikimate kinase: LV716_01140.
6) Shikimate 3-phosphate => 5-O-(1-Carboxyvinyl)-3-phosphoshikimate. Phosphoenolpyruvate + Shikimate 3-phosphate <=> Orthophosphate + 5-O-(1-Carboxyvinyl)-3-phosphoshikimate (R03460, EC 2.5.1.19). Catalysed by 3-phosphoshikimate 1-carboxyvinyltransferase: aroA (LV716_03350).
7) 5-O-(1-Carboxyvinyl)-3-phosphoshikimate => Chorismate. 5-O-(1-Carboxyvinyl)-3-phosphoshikimate <=> Chorismate + Orthophosphate (R01714, EC 4.2.3.5). Catalysed by chorismate synthase: aroC (LV716_16045).

## Reaction sequence 14
1) Chorismate <=> Prephenate (R01715, EC 5.4.99.5). Catalysed by chorismate mutase: LV716_03380.
2) Prephenate => Phenylpyruvate. Prephenate <=> Phenylpyruvate + H2O + CO2 (R01373, EC 4.2.1.51). Catalysed by prephenate dehydratase: LV716_03395.
3) Phenylpyruvate => L-Phenylalanine. L-Phenylalanine + 2-Oxoglutarate <=> Phenylpyruvate + L-Glutamate (R00694, EC 2.6.1.1, 2.6.1.9). Catalysed by aspartate aminotransferase: LV716_02425, LV716_02870; histidinol-phosphate aminotransferase: LV716_04260, LV716_08790, LV716_15670, hisC.

## Reaction sequence 15
1) Chorismate => Prephenate. Reaction R01715 (LV716_03380), as in step 1 of reaction sequence 14.
2) Prephenate => 3-(4-Hydroxyphenyl)pyruvate. Prephenate + NAD+ <=> 3-(4-Hydroxyphenyl)pyruvate + CO2 + NADH + H+ (R01728, EC 1.3.1.12). Catalysed by prephenate dehydrogenase: LV716_03385.
3) 3-(4-Hydroxyphenyl)pyruvate => L-Tyrosine. L-Tyrosine + 2-Oxoglutarate <=> 3-(4-Hydroxyphenyl)pyruvate + L-Glutamate (R00734, EC 2.6.1.1, 2.6.1.9). Catalysed by aspartate aminotransferase: LV716_02425, LV716_02870; histidinol-phosphate aminotransferase: LV716_04260, LV716_08790, LV716_15670, hisC.

## Reaction sequence 16 (genes listed for only part of it)
1) 3-Phospho-D-glycerate <=> 3-Phosphonooxypyruvate. 3-Phospho-D-glycerate + NAD+ <=> 3-Phosphonooxypyruvate + NADH + H+ (R01513, EC 1.1.1.95). Catalysed by D-3-phosphoglycerate dehydrogenase / 2-oxoglutarate reductase: LV716_05640, serA (LV716_14940), LV716_17050.
2) 3-Phosphonooxypyruvate <=> O-Phospho-L-serine. O-Phospho-L-serine + 2-Oxoglutarate <=> 3-Phosphonooxypyruvate + L-Glutamate (R04173, EC 2.6.1.52). Catalysed by phosphoserine aminotransferase: serC (LV716_17045).
3) O-Phospho-L-serine => L-Serine. Reaction R00582. No gene is listed for this step.

## Reaction sequence 17 (genes listed for only part of it)
1) D-Ribulose 5-phosphate + Formaldehyde <=> D-arabino-Hex-3-ulose 6-phosphate. Reaction R05338. No gene is listed for this step.
2) D-arabino-Hex-3-ulose 6-phosphate <=> D-Fructose 6-phosphate. Reaction R05339. No gene is listed for this step.
3) D-Fructose 6-phosphate <=> D-Fructose 1,6-bisphosphate. ATP + D-Fructose 6-phosphate <=> ADP + D-Fructose 1,6-bisphosphate (R00756, EC 2.7.1.11). Catalysed by 6-phosphofructokinase 1: LV716_04440.
4) D-Fructose 1,6-bisphosphate <=> D-Glyceraldehyde 3-phosphate. D-Fructose 1,6-bisphosphate <=> Glycerone phosphate + D-Glyceraldehyde 3-phosphate (R01068, EC 4.1.2.13). Catalysed by fructose-bisphosphate aldolase, class II: fbaA (LV716_02905).

## Further reactions
* L-Threonine => 2-Oxobutanoate. L-Threonine <=> 2-Oxobutanoate + Ammonia (R00996, EC 4.3.1.19). Catalysed by threonine dehydratase: LV716_04570, ilvA (LV716_15735).
* L-Methionine => S-Adenosyl-L-methionine. Orthophosphate + Diphosphate + S-Adenosyl-L-methionine <=> ATP + L-Methionine + H2O (R00177, EC 2.5.1.6). Catalysed by S-adenosylmethionine synthetase: metK (LV716_03525).
* N-Acetylornithine => L-Ornithine. N-Acetylornithine + H2O <=> Acetate + L-Ornithine (R00669, EC 3.5.1.16). Catalysed by acetylornithine deacetylase: LV716_10275.
* L-Arginine => L-Ornithine + Urea. L-Arginine + H2O <=> L-Ornithine + Urea (R00551, EC 3.5.3.1). Catalysed by arginase: LV716_14575.
* (S)-1-Pyrroline-5-carboxylate => L-Proline. L-Proline + NADP+ <=> (S)-1-Pyrroline-5-carboxylate + NADPH + H+ (R01251, EC 1.5.1.2). Catalysed by pyrroline-5-carboxylate reductase: proC (LV716_10295).
* L-Arogenate => L-Phenylalanine. L-Arogenate <=> L-Phenylalanine + H2O + CO2 (R00691, EC 4.2.1.51). Catalysed by prephenate dehydratase: LV716_03395.
* L-Serine => O-Acetyl-L-serine. L-Serine + Acetyl-CoA <=> O-Acetyl-L-serine + CoA (R00586, EC 2.3.1.30). Catalysed by serine O-acetyltransferase: LV716_16800.
* L-Serine + L-Homocysteine => L-Cystathionine. L-Serine + L-Homocysteine <=> L-Cystathionine + H2O (R01290, EC 4.2.1.22). Catalysed by cystathionine beta-synthase: LV716_12135, LV716_17290.
* D-Ribose 5-phosphate => 5-Phospho-alpha-D-ribose 1-diphosphate. ATP + D-Ribose 5-phosphate <=> AMP + 5-Phospho-alpha-D-ribose 1-diphosphate (R01049, EC 2.7.6.1). Catalysed by ribose-phosphate pyrophosphokinase: prs (LV716_05180), LV716_05575.
* Pyruvate => Oxaloacetate. ATP + Pyruvate + HCO3- <=> ADP + Orthophosphate + Oxaloacetate (R00344, EC 6.4.1.1). Catalysed by pyruvate carboxylase subunit A: accC (LV716_13655).
* 3-Methyl-2-oxobutanoic acid => alpha-Isopropylmalate. alpha-Isopropylmalate + CoA <=> Acetyl-CoA + 3-Methyl-2-oxobutanoic acid + H2O (R01213, EC 2.3.3.13). Catalysed by 2-isopropylmalate synthase: LV716_15445.
* alpha-Isopropylmalate => (2R,3S)-3-Isopropylmalate. (2R,3S)-3-Isopropylmalate <=> alpha-Isopropylmalate (R10170, EC 4.2.1.33). Catalysed by 3-isopropylmalate/(R)-2-methylmalate dehydratase large subunit: leuC; 3-isopropylmalate/(R)-2-methylmalate dehydratase small subunit: leuD.
* (2R,3S)-3-Isopropylmalate => 4-Methyl-2-oxopentanoate. (2R,3S)-3-Isopropylmalate + NAD+ <=> 4-Methyl-2-oxopentanoate + CO2 + NADH + H+ (R10052, EC 1.1.1.85). Catalysed by 3-isopropylmalate dehydrogenase: leuB.
* L-Aspartate <=> Oxaloacetate. L-Aspartate + 2-Oxoglutarate <=> Oxaloacetate + L-Glutamate (R00355, EC 2.6.1.1). Catalysed by aspartate aminotransferase: LV716_02425, LV716_02870.
* L-Aspartate => L-Asparagine. ATP + L-Aspartate + L-Glutamine + H2O <=> AMP + Diphosphate + L-Asparagine + L-Glutamate (R00578, EC 6.3.5.4). Catalysed by asparagine synthase (glutamine-hydrolysing): asnB (LV716_12280).
* L-Glutamate => L-Glutamine. ATP + L-Glutamate + Ammonia <=> ADP + Orthophosphate + L-Glutamine (R00253, EC 6.3.1.2). Catalysed by glutamine synthetase: LV716_12565, LV716_12570.
* L-Glutamine => L-Glutamate. 2 L-Glutamate + NADP+ <=> L-Glutamine + 2-Oxoglutarate + NADPH + H+ (R00114, EC 1.4.1.13). Catalysed by glutamate synthase (NADPH) large chain: gltB (LV716_11370); glutamate synthase (NADPH) small chain: LV716_11365.
* L-Threonine <=> Glycine. L-Threonine <=> Glycine + Acetaldehyde (R00751, EC 4.1.2.48). Catalysed by threonine aldolase: LV716_17375.
* Glycine <=> L-Serine. 5,10-Methylenetetrahydrofolate + Glycine + H2O <=> Tetrahydrofolate + L-Serine (R00945, EC 2.1.2.1). Catalysed by glycine hydroxymethyltransferase: LV716_15350.
* L-Serine => Pyruvate. L-Serine <=> Pyruvate + Ammonia (R00220, EC 4.3.1.17, 4.3.1.19). Catalysed by L-serine dehydratase: LV716_15480; threonine dehydratase: LV716_04570, ilvA.
* (S)-1-Pyrroline-5-carboxylate => L-Proline. L-Proline + NAD+ <=> (S)-1-Pyrroline-5-carboxylate + NADH + H+ (R01248, EC 1.5.1.2). Catalysed by pyrroline-5-carboxylate reductase: proC.
* L-Phenylalanine => L-Tyrosine. Tetrahydrobiopterin + L-Phenylalanine + Oxygen <=> Dihydrobiopterin + L-Tyrosine + H2O (R01795, EC 1.14.16.1). Catalysed by phenylalanine-4-hydroxylase: LV716_11100.
* O-Acetyl-L-serine => S-Sulfo-L-cysteine. O-Acetyl-L-serine + Thiosulfate <=> S-Sulfo-L-cysteine + Acetate (R03132, EC 2.5.1.144). Catalysed by S-sulfo-L-cysteine synthase (O-acetyl-L-serine-dependent): cysM (LV716_16805).
* L-Histidinol => L-Histidine. L-Histidinol + 2 NAD+ + H2O <=> L-Histidine + 2 NADH + 2 H+ (R01158, EC 1.1.1.23). Catalysed by histidinol dehydrogenase: hisD.
* L-Leucine <=> 4-Methyl-2-oxopentanoate. L-Leucine + 2-Oxoglutarate <=> 4-Methyl-2-oxopentanoate + L-Glutamate (R01090, EC 2.6.1.42). Catalysed by branched-chain amino acid aminotransferase: LV716_12715, LV716_17720.

The pathway described above: Biosynthesis of amino acids - Flagellimonas sp. HMM57
KEGG pathway flg01230
Class: Pathway map

## Modules complete in this genome
* Lysine biosynthesis, DAP aminotransferase pathway, aspartate => lysine (M00527)
* Valine/isoleucine biosynthesis, pyruvate => valine / 2-oxobutanoate => isoleucine (M00019)
* Tryptophan biosynthesis, chorismate => tryptophan (M00023)
* Histidine biosynthesis, PRPP => histidine (M00026)
* Citrate cycle, first carbon oxidation, oxaloacetate => 2-oxoglutarate (M00010)
* Glycolysis, core module involving three-carbon compounds (M00002)
* PRPP biosynthesis, ribose-5P => PRPP (M00005)
* Pentose phosphate pathway, non-oxidative phase, fructose-6P => ribose-5P (M00007)
* Threonine biosynthesis, aspartate => homoserine => threonine (M00018)
* Isoleucine biosynthesis, pyruvate => 2-oxobutanoate (M00535)
* Isoleucine biosynthesis, threonine => 2-oxobutanoate => isoleucine (M00570)
* Leucine biosynthesis, 2-oxoisovalerate => 2-oxoisocaproate (M00432)
